# Pyrimidine Deoxyribonucleosides Degradation (SMP0501724)

Organism: Fusobacterium nucleatum subsp. vincentii 3_1_27
Category: Metabolite Pathway / Metabolic
Propagated by homology from SMP0002075

## Description
The degradation of deoxycytidine starts with deoxycytidine being introduced into the cytosol through either a nupG or nupC symporter. Once inside, it can can be degrade through water,a hydrogen ion and a deoxycytidien deaminsa resultin in the release of a ammonium and a a deoxyuridine. The deoxyuridine is then degraded through a uracil phosphorylase resulting in the release of a deoxyribose 1-phosphate and a uracil. The degradation of thymidine starts with thymidine being introduced into the cytosol through either a nupG or nupC symporter. Thymidine is then degrades through a phosphorylase resulting in the release of a thymine and a deoxyribose 1-phosphate.